quercetin_model (AndrasHartmann/OptPipe): Threonine and Lysine Metabolism
Organism: an organism or community that the file does not name
13 reactions and 13 genes.

1. lysC
   ATP C10H12N5O13P3 + L-Aspartate -> ADP C10H12N5O10P2 + 4-Phospho-L-aspartate  (cytoplasm)
   Genes: lysC

2. asd
   Nicotinamide adenine dinucleotide phosphate - reduced + 4-Phospho-L-aspartate -> 2 H+ + Phosphate + Nicotinamide adenine dinucleotide phosphate + L-Aspartate 4-semialdehyde  (cytoplasm)
   Genes: asd

3. dapA
   Pyruvate + L-Aspartate 4-semialdehyde -> 2 H2O + 2,3-Dihydrodipicolinate  (cytoplasm)
   Genes: dapA

4. dapB
   H+ + Nicotinamide adenine dinucleotide phosphate - reduced + 2,3-Dihydrodipicolinate -> Nicotinamide adenine dinucleotide phosphate + 2,3,4,5-Tetrahydrodipicolinate  (cytoplasm)
   Genes: dapB

5. dapD
   H2O + Succinyl-CoA + 2,3,4,5-Tetrahydrodipicolinate -> Coenzyme A + N-Succinyl-2-L-amino-6-oxoheptanedioate  (cytoplasm)
   Genes: dapD

6. dapC
   L-Glutamate + N-Succinyl-2-L-amino-6-oxoheptanedioate -> 2-Oxoglutarate + N-Succinyl-LL-2,6-diaminoheptanedioate  (cytoplasm)
   Genes: dapC

7. dapE
   H2O + N-Succinyl-LL-2,6-diaminoheptanedioate -> suc + LL-2,6-Diaminoheptanedioate  (cytoplasm)
   Genes: dapE

8. dapF
   LL-2,6-Diaminoheptanedioate -> 26dap_M  (cytoplasm)
   Genes: dapF

9. lysA
   26dap_M -> CO2 + L-Lysine  (cytoplasm)
   Genes: lysA

10. ddh
   H+ + Nicotinamide adenine dinucleotide phosphate - reduced + Ammonia + 2,3,4,5-Tetrahydrodipicolinate -> Nicotinamide adenine dinucleotide phosphate + 26dap_M  (cytoplasm)
   Genes: ddh

11. hom
   H+ + Nicotinamide adenine dinucleotide phosphate - reduced + L-Aspartate 4-semialdehyde -> Nicotinamide adenine dinucleotide phosphate + L-Homoserine  (cytoplasm)
   Genes: hom

12. thrB
   ATP C10H12N5O13P3 + L-Homoserine -> ADP C10H12N5O10P2 + O-Phospho-L-homoserine  (cytoplasm)
   Genes: thrB

13. thrC
   H2O + O-Phospho-L-homoserine -> 3 H+ + Phosphate + L-Threonine  (cytoplasm)
   Genes: thrC

Genes: lysC, asd, dapA, dapB, dapD, dapC, dapE, dapF, ddh, lysA, thrB, thrC, hom